neolinustatin bioactivation in an organism or community that the file does not name
Subsystem of filtered-Reactions.tbl (DriesClose/Validation-PaRMMoSaHN), a genome-scale metabolic model of an organism or community that the file does not name. It holds 15 reactions and 7 genes.

reaction | equation | compartment | EC | gene rule | PMID
cellobiose glucohydrolase | H2O + CELB → 2 beta-D-Glucose | cytosol | 3.2.1.21 | MAHDIM_01490 or MAHDIM_02715 or MAHDIM_04840 or MAHDIM_07670 or MAHDIM_07930 or MAHDIM_08090 or MAHDIM_09415 | -
cellobiose glucohydrolase | H2O + CELB → 2 D-Glucose | cytosol | 3.2.1.21 | MAHDIM_01490 or MAHDIM_02715 or MAHDIM_04840 or MAHDIM_07670 or MAHDIM_07930 or MAHDIM_08090 or MAHDIM_09415 | -
beta-glucosidase (methyl-alpha-D-glucoside) | H2O + alpha-Methyl-D-glucoside ⇌ D-Glucose + Methanol | cytosol | 3.2.1.21 | MAHDIM_01490 or MAHDIM_02715 or MAHDIM_04840 or MAHDIM_07670 or MAHDIM_07930 or MAHDIM_08090 or MAHDIM_09415 | -
beta-glucosidase | H2O + beta-Methylglucoside ⇌ D-Glucose + Methanol | cytosol | 3.2.1.21 | MAHDIM_01490 or MAHDIM_02715 or MAHDIM_04840 or MAHDIM_07670 or MAHDIM_07930 or MAHDIM_08090 or MAHDIM_09415 | -
beta-D-Glucosyl-2-coumarinate glucohydrolase | H2O + beta-D-Glucosyl-2-coumarinate → D-Glucose + 2-Coumarinate | cytosol | 3.2.1.21 | MAHDIM_01490 or MAHDIM_02715 or MAHDIM_04840 or MAHDIM_07670 or MAHDIM_07930 or MAHDIM_08090 or MAHDIM_09415 | -
D-Glucoside glucohydrolase | H2O + D-Glucoside → D-Glucose + ROH | cytosol | 3.2.1.21 | MAHDIM_01490 or MAHDIM_02715 or MAHDIM_04840 or MAHDIM_07670 or MAHDIM_07930 or MAHDIM_08090 or MAHDIM_09415 | -
Cyanoglycoside glucohydrolase | H2O + Cyanoglycoside → D-Glucose + Cyanohydrin | cytosol | 3.2.1.21 | MAHDIM_01490 or MAHDIM_02715 or MAHDIM_04840 or MAHDIM_07670 or MAHDIM_07930 or MAHDIM_08090 or MAHDIM_09415 | -
cellobiose glucohydrolase | H2O + beta-Cellobiose → 2 beta-D-Glucose | cytosol | 3.2.1.21 | MAHDIM_01490 or MAHDIM_02715 or MAHDIM_04840 or MAHDIM_07670 or MAHDIM_07930 or MAHDIM_08090 or MAHDIM_09415 | -
cellobiose glucohydrolase | H2O + alpha-Cellobiose → 2 ALPHA-D-GLUCOSE | cytosol | 3.2.1.21 | MAHDIM_01490 or MAHDIM_02715 or MAHDIM_04840 or MAHDIM_07670 or MAHDIM_07930 or MAHDIM_08090 or MAHDIM_09415 | -
Cyanoglycoside glucohydrolase | H2O + Cyanoglycoside → beta-D-Glucose + Cyanohydrin | cytosol | 3.2.1.21 | MAHDIM_01490 or MAHDIM_02715 or MAHDIM_04840 or MAHDIM_07670 or MAHDIM_07930 or MAHDIM_08090 or MAHDIM_09415 | -
Cyanoglycoside glucohydrolase | H2O + Cyanoglycoside → Cyanohydrin + ALPHA-D-GLUCOSE | cytosol | 3.2.1.21 | MAHDIM_01490 or MAHDIM_02715 or MAHDIM_04840 or MAHDIM_07670 or MAHDIM_07930 or MAHDIM_08090 or MAHDIM_09415 | -
beta-D-Glucosyl-2-coumarinate glucohydrolase | H2O + beta-D-Glucosyl-2-coumarinate → beta-D-Glucose + 2-Coumarinate | cytosol | 3.2.1.21 | MAHDIM_01490 or MAHDIM_02715 or MAHDIM_04840 or MAHDIM_07670 or MAHDIM_07930 or MAHDIM_08090 or MAHDIM_09415 | -
beta-D-Glucosyl-2-coumarinate glucohydrolase | H2O + beta-D-Glucosyl-2-coumarinate → 2-Coumarinate + ALPHA-D-GLUCOSE | cytosol | 3.2.1.21 | MAHDIM_01490 or MAHDIM_02715 or MAHDIM_04840 or MAHDIM_07670 or MAHDIM_07930 or MAHDIM_08090 or MAHDIM_09415 | -
1,4-beta-D-Glucan glucohydrolase | H2O + Cellulose → beta-D-Glucose | cytosol | 3.2.1.21 | MAHDIM_01490 or MAHDIM_02715 or MAHDIM_04840 or MAHDIM_07670 or MAHDIM_07930 or MAHDIM_08090 or MAHDIM_09415 | -
Extracellular cellulose degradation | 499 H2O + Cellulose-e0 → 500 D-Glucose | extracellular space | 3.2.1.21 | MAHDIM_01490 or MAHDIM_02715 or MAHDIM_04840 or MAHDIM_07670 or MAHDIM_07930 or MAHDIM_08090 or MAHDIM_09415 | -

Genes: MAHDIM_01490, MAHDIM_02715, MAHDIM_04840, MAHDIM_07670, MAHDIM_07930, MAHDIM_08090, MAHDIM_09415